One subsystem of SRR9275548.asm1 (Gibbons-Lab/2021_microbiome_course_data), a genome-scale metabolic model of an organism or community that the file does not name: 65 reactions and 60 genes.
The model file names no subsystems; reactions are grouped by the subsystem or pathway that their identifiers have in BiGG, VMH, KEGG or MetaCyc, so a group may be only a fragment of its pathway.

1. L arabinitol transport via passive diffusion
   L Arabinitol [extracellular space] <=> L Arabinitol [cytosol]

2. Acetaldehyde reversible transport
   Acetaldehyde [extracellular space] <=> Acetaldehyde [cytosol]
   Genes: none (spontaneous)

3. Transport of N-Acetyl-L-Glutamate, Diffusion
   N-Acetyl-L-glutamate [cytosol] <=> N-Acetyl-L-glutamate [extracellular space]

4. N-acetyl-D-mannosamine transport via PTS
   N-Acetyl-D-mannosamine [extracellular space] + Phosphoenolpyruvate [cytosol] => N-Acetyl-D-mannosamine 6-phosphate [cytosol] + Pyruvate [cytosol]
   Genes: k141_1240_1 or (k141_1240_3 and k141_1240_4)

5. N-acetylneuraminate proton symport
   N-Acetylneuraminate [extracellular space] + H+ [extracellular space] => N-Acetylneuraminate [cytosol] + H+ [cytosol]
   Genes: k141_1687_2

6. L alanine reversible transport via proton symport
   L-Alanine [extracellular space] + H+ [extracellular space] => L-Alanine [cytosol] + H+ [cytosol]
   Genes: k141_2_73

7. Alanine-Sodium symporter
   L-Alanine [extracellular space] + Sodium [extracellular space] => L-Alanine [cytosol] + Sodium [cytosol]
   Genes: k141_1367_1 or k141_1465_1 or k141_2_73 or k141_330_1 or k141_449_180 or k141_493_3

8. L arganine reversible transport via proton symport
   L-Arginine [extracellular space] + H+ [extracellular space] => L-Arginine [cytosol] + H+ [cytosol]
   Genes: k141_449_180

9. ARGtiDF
   L-Arginine [extracellular space] <=> L-Arginine [cytosol]
   Genes: k141_449_180

10. L-asparagine transport in via sodium symport
   L-Asparagine [extracellular space] + Sodium [extracellular space] => L-Asparagine [cytosol] + Sodium [cytosol]
   Genes: k141_330_1 or k141_493_3

11. Benzoate transport (diffusion)
   Benzoate [extracellular space] <=> Benzoate [cytosol]
   Genes: none (spontaneous)

12. CAATPS
   ATP [cytosol] + 2 Calcium [cytosol] + H2O [cytosol] => ADP [cytosol] + 2 Calcium [extracellular space] + H+ [extracellular space] + Phosphate [cytosol]
   Genes: k141_789_120

13. CO2 transporter via diffusion
   CO2 [extracellular space] <=> CO2 [cytosol]
   Genes: none (spontaneous)

14. L cysteine reversible transport via proton symport
   L-Cysteine [extracellular space] + H+ [extracellular space] => L-Cysteine [cytosol] + H+ [cytosol]
   Genes: k141_1216_5

15. Cytidine transport in via sodium symport
   Cytidine [extracellular space] + Sodium [extracellular space] => Cytidine [cytosol] + Sodium [cytosol]
   Genes: k141_1257_4

16. Deoxyadenosine transport in via proton symport
   Deoxyadenosine [extracellular space] + H+ [extracellular space] => Deoxyadenosine [cytosol] + H+ [cytosol]
   Genes: k141_1257_4

17. Deoxycytidine transport in via proton symport
   Deoxycytidine [extracellular space] + H+ [extracellular space] => Deoxycytidine [cytosol] + H+ [cytosol]
   Genes: k141_1257_4

18. Deoxyguanosine transport in via proton symport
   Deoxyguanosine [extracellular space] + H+ [extracellular space] => Deoxyguanosine [cytosol] + H+ [cytosol]
   Genes: k141_1257_4

19. Deoxyinosine transport in via proton symport
   Deoxyinosine [extracellular space] + H+ [extracellular space] => Deoxyinosine [cytosol] + H+ [cytosol]
   Genes: k141_1257_4

20. Deoxyribose transport via ABC system
   ATP [cytosol] + Deoxyribose [extracellular space] + H2O [cytosol] => ADP [cytosol] + Deoxyribose [cytosol] + H+ [cytosol] + Phosphate [cytosol]
   Genes: k141_1200_1

21. Deoxyuridine transport in via proton symport
   Deoxyuridine [extracellular space] + H+ [extracellular space] => Deoxyuridine [cytosol] + H+ [cytosol]
   Genes: k141_1257_4

22. D lactate transport via proton symport
   H+ [extracellular space] + D-Lactate [extracellular space] => H+ [cytosol] + D-Lactate [cytosol]
   Genes: k141_1726_17

23. Ethanolamine transport via diffusion  extracellular
   Ethanolamine [extracellular space] <=> Ethanolamine [cytosol]
   Genes: k141_1242_1

24. Iron  II  transport
   Fe2+ [extracellular space] => Fe2+ [cytosol]
   Genes: k141_1110_3 or k141_1409_6 or k141_1581_1 or k141_1585_69 or k141_1643_3 or k141_1643_4 or k141_1726_27 or k141_195_23 or k141_617_65

25. Formate transport via diffusion
   Formate [cytosol] => Formate [extracellular space]
   Genes: k141_856_1

26. Fructose transport via PEP:Pyr PTS (f6p generating)
   D-Fructose [extracellular space] + Phosphoenolpyruvate [cytosol] => D-Fructose 6-phosphate [cytosol] + Pyruvate [cytosol]
   Genes: k141_1202_3 or k141_767_2 or (k141_114_1 and k141_137_6) or (k141_1202_3 and k141_253_4) or (k141_767_1 and k141_767_2) or (k141_767_1 and k141_767_3) or (k141_767_1 and k141_767_2 and k141_767_3)

27. Fumarate transport via proton symport (2 H)
   Fumarate [extracellular space] + 2 H+ [extracellular space] => Fumarate [cytosol] + 2 H+ [cytosol]
   Genes: k141_1216_5

28. Glycoaldehydye reversible transport
   Glycolaldehyde [extracellular space] <=> Glycolaldehyde [cytosol]

29. D-glucose transport in via proton symport
   D-Glucose [extracellular space] + H+ [extracellular space] => D-Glucose [cytosol] + H+ [cytosol]
   Genes: k141_722_126 or k141_77_22

30. Glycolate transport via proton symport, reversible
   Glycolate [extracellular space] + H+ [extracellular space] => Glycolate [cytosol] + H+ [cytosol]
   Genes: k141_1726_17

31. Glycine reversible transport via proton symport
   Glycine [extracellular space] + H+ [extracellular space] => Glycine [cytosol] + H+ [cytosol]
   Genes: k141_2_73

32. Glycine transport via sodium symport
   Glycine [extracellular space] + Sodium [extracellular space] => Glycine [cytosol] + Sodium [cytosol]
   Genes: k141_1367_1 or k141_330_1 or k141_493_3 or k141_566_27

33. Guanine transport
   Guanine [extracellular space] <=> Guanine [cytosol]
   Genes: k141_1520_2

34. Guanine reversible transport via proton symport
   Guanine [extracellular space] + H+ [extracellular space] => Guanine [cytosol] + H+ [cytosol]
   Genes: k141_981_1

35. H2O transport via diffusion
   H2O [extracellular space] <=> H2O [cytosol]
   Genes: k141_529_58 or k141_722_126 (can also be spontaneous)

36. Hypoxanthine reversible transport via proton symport
   H+ [extracellular space] + Hypoxanthine [extracellular space] => H+ [cytosol] + Hypoxanthine [cytosol]
   Genes: k141_981_1

37. Potassium reversible transport  via proton symport
   H+ [extracellular space] + Potassium [extracellular space] => H+ [cytosol] + Potassium [cytosol]
   Genes: k141_1131_169 or (k141_1300_2 and k141_296_3)

38. LYStiDF
   L-Lysine [extracellular space] <=> L-Lysine [cytosol]
   Genes: k141_449_180

39. L lactate reversible transport via proton symport
   H+ [extracellular space] + L-Lactate [extracellular space] => H+ [cytosol] + L-Lactate [cytosol]
   Genes: k141_1726_17

40. Maltotetraose transport via ABC system, EC 3.6.3
   ATP [cytosol] + H2O [cytosol] + Maltotetraose [extracellular space] => ADP [cytosol] + H+ [cytosol] + Maltotetraose [cytosol] + Phosphate [cytosol]
   Genes: k141_1531_2 and k141_1531_3

41. Maltose transport in via proton symport
   H+ [extracellular space] + Maltose [extracellular space] => H+ [cytosol] + Maltose [cytosol]
   Genes: k141_1687_2

42. Malate transport via proton symport (2 H)
   2 H+ [extracellular space] + L-Malate [extracellular space] => 2 H+ [cytosol] + L-Malate [cytosol]
   Genes: k141_1216_5

43. D mannose transport in via proton symport
   H+ [extracellular space] + D-Mannose [extracellular space] => H+ [cytosol] + D-Mannose [cytosol]
   Genes: k141_1687_2

44. Sodium transport (uniport)
   Sodium [extracellular space] => Sodium [cytosol]
   Genes: k141_529_58 or k141_722_126

45. Sodium proton antiporter  HNA is 11
   H+ [extracellular space] + Sodium [cytosol] => H+ [cytosol] + Sodium [extracellular space]
   Genes: k141_1307_1 or k141_1477_58 or k141_1523_3 or k141_449_78 or k141_699_1 or k141_849_58

46. Nicotinamide acid uptake
   Nicotinamide [extracellular space] <=> Nicotinamide [cytosol]

47. Ammonia reversible transport
   Ammonium [extracellular space] <=> Ammonium [cytosol]
   Genes: k141_1477_165 or k141_35_2

48. NMN permease
   NMN [extracellular space] => NMN [cytosol]
   Genes: k141_846_2

49. Nmntp
   H+ [extracellular space] + NMN [extracellular space] => H+ [cytosol] + NMN [cytosol]
   Genes: k141_846_2

50. NO transport (diffusion)
   Nitric oxide [extracellular space] <=> Nitric oxide [cytosol]

51. Octadecenoate  n C181  transport in via uniport
   Octadecenoate (n-C18:1) [extracellular space] <=> Octadecenoate (n-C18:1) [cytosol]

52. Ornithine transport via diffusion
   Ornithine [extracellular space] <=> Ornithine [cytosol]
   Genes: k141_449_180

53. Heme transport
   Protoheme [extracellular space] <=> Protoheme [cytosol]

54. Phosphate reversible transport via symport
   H+ [extracellular space] + Phosphate [extracellular space] => H+ [cytosol] + Phosphate [cytosol]
   Genes: k141_1726_22

55. L proline reversible transport via proton symport
   H+ [extracellular space] + L-Proline [extracellular space] => H+ [cytosol] + L-Proline [cytosol]
   Genes: k141_84_22

56. Na+/Proline-L symporter
   Sodium [extracellular space] + L-Proline [extracellular space] => Sodium [cytosol] + L-Proline [cytosol]
   Genes: k141_1585_27

57. Spermidine transport in via proton antiport
   H+ [extracellular space] + Spermidine [cytosol] => H+ [cytosol] + Spermidine [extracellular space]
   Genes: k141_77_22

58. Succinate transport via proton symport
   H+ [extracellular space] + Succinate [extracellular space] => H+ [cytosol] + Succinate [cytosol]
   Genes: k141_1216_5 or k141_529_60

59. Sucrose transport in via proton symport
   H+ [extracellular space] + Sucrose [extracellular space] => H+ [cytosol] + Sucrose [cytosol]
   Genes: k141_1687_2

60. Thymidine transport in via sodium symport
   Sodium [extracellular space] + Thymidine [extracellular space] => Sodium [cytosol] + Thymidine [cytosol]
   Genes: k141_1257_4

61. Thymine reversible transport via facilated diffusion
   Thymine [extracellular space] <=> Thymine [cytosol]
   Genes: k141_1520_2

62. Uracil transport via facilated diffusion
   Uracil [extracellular space] <=> Uracil [cytosol]
   Genes: k141_1247_1 or k141_1520_2

63. Urea transport via facilitate diffusion
   Urea [extracellular space] <=> Urea [cytosol]
   Genes: k141_529_58 or k141_722_126

64. Uridine transport in via proton symport
   H+ [extracellular space] + Uridine [extracellular space] => H+ [cytosol] + Uridine [cytosol]
   Genes: k141_1257_4

65. D xylose reversible transport
   D-Xylose [extracellular space] <=> D-Xylose [cytosol]
   Genes: k141_100_47 or k141_903_10 or (k141_767_1 and k141_767_3)

Subsystem: Transport, extracellular